Integrated stress response (ISR) signaling pathway - Bifidobacterium animalis RH
KEGG pathway banm04156
Organism: Bifidobacterium animalis RH (Prokaryotes > Bacteria > Actinomycetota > Bifidobacterium)
Genes are placed on KEGG's reference pathway by orthology. The organism may not use every step.
Class: Cellular Processes > Cell growth and death

Genes
EN10_01835: tRNA-Met [K14230]
EN10_02590: tRNA-Met [K14230]
EN10_07280: tRNA-Met [K14230]
dnaK (EN10_07865): molecular chaperone DnaK [K04043]
groEL (EN10_03340): molecular chaperone GroEL [K04077; EC 5.6.1.7]
